Cardiolipin Biosynthesis CL(a-13:0/a-15:0/i-19:0/i-20:0)[rac] (SMP0412906)

Organism: Mus musculus
Category: Metabolite Pathway / Metabolic

Summary
Cardiolipin (CL) is an important component of the inner mitochondrial membrane where it constitutes about 20% of the total lipid composition. It is essential for the optimal function of numerous enzymes that are involved in mitochondrial energy metabolism (Wikipedia). Cardiolipin biosynthesis occurs mainly in the mitochondria, but there also exists an alternative synthesis route for CDP-diacylglycerol that takes place in the endoplasmic reticulum. This second route may supplement this pathway. All membrane-localized enzymes are coloured dark green in the image. First, dihydroxyacetone phosphate (or glycerone phosphate) from glycolysis is used by the cytosolic enzyme glycerol-3-phosphate dehydrogenase [NAD(+)] to synthesize sn-glycerol 3-phosphate. Second, the mitochondrial outer membrane enzyme glycerol-3-phosphate acyltransferase esterifies an acyl-group to the sn-1 position of sn-glycerol 3-phosphate to form 1-acyl-sn-glycerol 3-phosphate (lysophosphatidic acid or LPA). Third, the enzyme 1-acyl-sn-glycerol-3-phosphate acyltransferase converts LPA into phosphatidic acid (PA or 1,2-diacyl-sn-glycerol 3-phosphate) by esterifying an acyl-group to the sn-2 position of the glycerol backbone. PA is then transferred to the inner mitochondrial membrane to continue cardiolipin synthesis. Fourth, magnesium-dependent phosphatidate cytidylyltransferase catalyzes the conversion of PA into CDP-diacylglycerol. Fifth, CDP-diacylglycerol--glycerol-3-phosphate 3-phosphatidyltransferase synthesizes phosphatidylglycerophosphate (PGP). Sixth, phosphatidylglycerophosphatase and protein-tyrosine phosphatase dephosphorylates PGP to form phosphatidylglycerol (PG). Last, cardiolipin synthase catalyzes the synthesis of cardiolipin by transferring a phosphatidyl group from a second CDP-diacylglycerol to PG. It requires a divalent metal cation cofactor.

References
PMID 3027100, PMID 3755721, PMID 3015943, PMID 1721057, PMID 16682971, PMID 16141072